A KEGG organism pathway
Organism: Staphylococcus aureus subsp. aureus ST228/18412 (MRSA) (Prokaryotes > Bacteria > Bacilli > Staphylococcus) (part 2 of 2)
Genes are placed on KEGG's reference pathway by orthology. The organism may not use every step.

[Further reactions]
  trans,trans-Farnesyl diphosphate <=> di-trans,poly-cis-Undecaprenyl diphosphate. trans,trans-Farnesyl diphosphate + 8 Isopentenyl diphosphate <=> di-trans,poly-cis-Undecaprenyl diphosphate + 8 Diphosphate (R06447, EC 2.5.1.31). Catalysed by undecaprenyl diphosphate synthase: uppS (SAI7S6_1009040).
  trans,trans-Farnesyl diphosphate <=> all-trans-Heptaprenyl diphosphate. trans,trans-Farnesyl diphosphate + 4 Isopentenyl diphosphate <=> all-trans-Heptaprenyl diphosphate + 4 Diphosphate (R09247, EC 2.5.1.30). Catalysed by heptaprenyl diphosphate synthase component 1: SAI7S6_1010660; heptaprenyl diphosphate synthase component 2: gerCC (SAI7S6_1010640).
  Acyl-carrier protein + Malonyl-CoA <=> Malonyl-[acyl-carrier protein]. Malonyl-CoA + Acyl-carrier protein <=> CoA + Malonyl-[acyl-carrier protein] (R01626, EC 2.3.1.39). Catalysed by [acyl-carrier-protein] S-malonyltransferase: fabD (SAI7S6_1008780).
  Acetyl-CoA <=> Malonyl-CoA. ATP + Acetyl-CoA + HCO3- <=> ADP + Orthophosphate + Malonyl-CoA (R00742, EC 6.4.1.2). Catalysed by acetyl-CoA carboxylase, biotin carboxylase subunit: accC (SAI7S6_1011100), SAI7S6_1011690; acetyl-CoA carboxylase carboxyl transferase subunit alpha: accA (SAI7S6_1012410); acetyl-CoA carboxylase carboxyl transferase subunit beta: accD (SAI7S6_1012420); acetyl-CoA carboxylase biotin carboxyl carrier protein: accB (SAI7S6_1011110).
  Acetaldehyde <=> Acetate. Acetaldehyde + NAD+ + H2O <=> Acetate + NADH + H+ (R00710, EC 1.2.1.3). Catalysed by aldehyde dehydrogenase (NAD+): SAI7S6_1001200, SAI7S6_1015640.
  Acetate <=> Acetyl-CoA. ATP + Acetate + CoA <=> AMP + Diphosphate + Acetyl-CoA (R00235, EC 6.2.1.1). Catalysed by acetyl-CoA synthetase: acsA (SAI7S6_1012720), SAI7S6_1019480.
  Propanoyl-CoA + Acetyl-CoA <=> 2-Methylacetoacetyl-CoA. Propanoyl-CoA + Acetyl-CoA <=> CoA + 2-Methylacetoacetyl-CoA (R00927, EC 2.3.1.16). Catalysed by acetyl-CoA acyltransferase: SAI7S6_1001760.
  Malonyl-CoA <=> Dodecanoyl-[acyl-carrier protein]. Malonyl-CoA + Acetyl-CoA <=> Dodecanoyl-[acyl-carrier protein] (R11671). Catalysed by 3-oxoacyl-[acyl-carrier protein] reductase: fabG (SAI7S6_1008790), SAI7S6_1009210; enoyl-[acyl-carrier protein] reductase I: fabI (SAI7S6_1007140); [acyl-carrier-protein] S-malonyltransferase: fabD.
  Oxaloacetate <=> Phosphoenolpyruvate. ATP + Oxaloacetate <=> ADP + Phosphoenolpyruvate + CO2 (R00341, EC 4.1.1.49). Catalysed by phosphoenolpyruvate carboxykinase (ATP): pckA (SAI7S6_1013140).
  Phosphoenolpyruvate + Glycerone <=> Pyruvate + Glycerone phosphate (R01012, EC 2.7.1.121). Catalysed by phosphoenolpyruvate---glycerone phosphotransferase subunit DhaK: SAI7S6_1005030.
  sn-Glycerol 1-phosphate <=> Heptaprenylglyceryl phosphate. sn-Glycerol 1-phosphate + all-trans-Heptaprenyl diphosphate <=> Heptaprenylglyceryl phosphate + Diphosphate (R12699, EC 2.5.1.-). Catalysed by heptaprenylglyceryl phosphate synthase: SAI7S6_1014470.
  Heptaprenylglycerol <=> Diacetylheptaprenylglycerol. Heptaprenylglycerol + 2 Acetyl-CoA <=> Diacetylheptaprenylglycerol + 2 CoA (R12701, EC 2.3.1.-). Catalysed by heptaprenylglycerol acetyltransferase: SAI7S6_1005960.
  Pyruvate <=> Phosphoenolpyruvate. ATP + Pyruvate <=> ADP + Phosphoenolpyruvate (R00200, EC 2.7.1.40). Catalysed by pyruvate kinase: pyk (SAI7S6_1012390).
  Pyruvate <=> Acetyl-CoA. Pyruvate + CoA + NAD+ <=> Acetyl-CoA + CO2 + NADH + H+ (R00209, EC 1.2.1.104). Catalysed by pyruvate dehydrogenase E1 component subunit alpha: pdhA (SAI7S6_1007770); pyruvate dehydrogenase E1 component subunit beta: pdhB (SAI7S6_1007780); dihydrolipoyl dehydrogenase: pdhD, SAI7S6_1011060; pyruvate dehydrogenase E2 component (dihydrolipoyllysine-residue acetyltransferase): pdhC (SAI7S6_1007790).
  Pyruvate <=> Acetyl-CoA. 2 Reduced ferredoxin + Acetyl-CoA + CO2 + 2 H+ <=> 2 Oxidized ferredoxin + Pyruvate + CoA (R01196, EC 1.2.7.11). Catalysed by 2-oxoglutarate/2-oxoacid ferredoxin oxidoreductase subunit alpha: SAI7S6_1009280; 2-oxoglutarate/2-oxoacid ferredoxin oxidoreductase subunit beta: SAI7S6_1009290.
  L-Tyrosine <=> 3-(4-Hydroxyphenyl)pyruvate. L-Tyrosine + 2-Oxoglutarate <=> 3-(4-Hydroxyphenyl)pyruvate + L-Glutamate (R00734, EC 2.6.1.9). Catalysed by histidinol-phosphate aminotransferase: hisC, SAI7S6_1020090.
  Dimethylallyl diphosphate <=> tRNA containing 6-isopentenyladenosine. Dimethylallyl diphosphate + tRNA adenine <=> Diphosphate + tRNA containing 6-isopentenyladenosine (R01122, EC 2.5.1.75). Catalysed by tRNA dimethylallyltransferase: miaA (SAI7S6_1009390).
  (S)-2-Acetolactate <=> (R)-Acetoin. (S)-2-Acetolactate <=> (R)-Acetoin + CO2 (R02948, EC 4.1.1.5). Catalysed by acetolactate decarboxylase: SAI7S6_1016420, SAI7S6_1019420.
  Diacetyl <=> (S)-Acetoin. Diacetyl + NADH + H+ <=> (S)-Acetoin + NAD+ (R09078, EC 1.1.1.304). Catalysed by meso-butanediol dehydrogenase / (S,S)-butanediol dehydrogenase / diacetyl reductase: butA (SAI7S6_1000820).
  2-Oxoglutarate <=> Succinyl-CoA. 2 Reduced ferredoxin + Succinyl-CoA + CO2 + 2 H+ <=> 2 Oxidized ferredoxin + 2-Oxoglutarate + CoA (R01197, EC 1.2.7.11, 1.2.7.3). Catalysed by 2-oxoglutarate/2-oxoacid ferredoxin oxidoreductase subunit alpha: SAI7S6_1009280; 2-oxoglutarate/2-oxoacid ferredoxin oxidoreductase subunit beta: SAI7S6_1009290.
  2-Oxoglutarate <=> Succinyl-CoA. 2-Oxoglutarate + CoA + NAD+ <=> Succinyl-CoA + CO2 + NADH + H+ (R08549, EC 1.2.1.105). Catalysed by 2-oxoglutarate dehydrogenase E1 component: odhA (SAI7S6_1010220); dihydrolipoyl dehydrogenase: pdhD, SAI7S6_1011060; 2-oxoglutarate dehydrogenase E2 component (dihydrolipoamide succinyltransferase): odhB (SAI7S6_1010210).
  L-Glutamate <=> 2-Oxoglutarate. 2 L-Glutamate + NADP+ <=> L-Glutamine + 2-Oxoglutarate + NADPH + H+ (R00114, EC 1.4.1.13). Catalysed by glutamate synthase (NADPH) large chain: gltB (SAI7S6_1003450); glutamate synthase (NADPH) small chain: gltD (SAI7S6_1003460).
  L-Glutamate <=> N-Acetyl-L-glutamate. Acetyl-CoA + L-Glutamate <=> CoA + N-Acetyl-L-glutamate (R00259, EC 2.3.1.1). Catalysed by glutamate N-acetyltransferase / amino-acid N-acetyltransferase: argJ (SAI7S6_1001330).
  N-Acetyl-L-glutamate <=> N-Acetyl-L-glutamate 5-phosphate. ATP + N-Acetyl-L-glutamate <=> ADP + N-Acetyl-L-glutamate 5-phosphate (R02649, EC 2.7.2.8). Catalysed by acetylglutamate kinase: argB (SAI7S6_1001320).
  Uroporphyrinogen I <=> Coproporphyrinogen I. Uroporphyrinogen I <=> Coproporphyrinogen I + 4 CO2 (R04972, EC 4.1.1.37). Catalysed by uroporphyrinogen decarboxylase: hemE.
  Coproporphyrinogen III <=> Coproporphyrin III. Coproporphyrinogen III + 3 Oxygen <=> Coproporphyrin III + 3 Hydrogen peroxide (R04178, EC 1.3.3.15). Catalysed by protoporphyrinogen/coproporphyrinogen III oxidase: hemY.
  Heme <=> Heme O. Heme + H2O + trans,trans-Farnesyl diphosphate <=> Heme O + Diphosphate (R07411, EC 2.5.1.141). Catalysed by heme o synthase: ctaB (SAI7S6_1007950).
  Heme O <=> Heme A. Heme O + H2O + 2 Acceptor <=> Heme A + 2 Reduced acceptor (R07412, EC 1.17.99.9). Catalysed by heme a synthase: SAI7S6_1007940.
  3-Phospho-D-glycerate <=> 3-Phospho-D-glyceroyl phosphate. ATP + 3-Phospho-D-glycerate <=> ADP + 3-Phospho-D-glyceroyl phosphate (R01512, EC 2.7.2.3). Catalysed by phosphoglycerate kinase: pgk (SAI7S6_1006080).
  3-Phospho-D-glycerate <=> 3-Phosphonooxypyruvate. 3-Phospho-D-glycerate + NAD+ <=> 3-Phosphonooxypyruvate + NADH + H+ (R01513, EC 1.1.1.95). Catalysed by D-3-phosphoglycerate dehydrogenase / 2-oxoglutarate reductase: serA (SAI7S6_1012630).
  L-Serine <=> Pyruvate. L-Serine <=> Pyruvate + Ammonia (R00220, EC 4.3.1.17, 4.3.1.19). Catalysed by L-serine dehydratase: SAI7S6_1018850, SAI7S6_1018860; threonine dehydratase: tdcB (SAI7S6_1010400), ilvA (SAI7S6_1015160).
  L-Cystathionine <=> L-Cysteine. L-Cystathionine + H2O <=> L-Cysteine + Ammonia + 2-Oxobutanoate (R01001, EC 4.4.1.1). Catalysed by cystathionine gamma-lyase / homocysteine desulfhydrase: metB (SAI7S6_1003360).
  L-Cystathionine <=> L-Homocysteine. L-Cystathionine + H2O <=> L-Homocysteine + Ammonia + Pyruvate (R01286, EC 4.4.1.13). Catalysed by cysteine-S-conjugate beta-lyase: SAI7S6_1002760.
  L-Homocysteine <=> L-Methionine. 5-Methyltetrahydrofolate + L-Homocysteine <=> Tetrahydrofolate + L-Methionine (R00946, EC 2.1.1.13). Catalysed by methionine synthase / methylenetetrahydrofolate reductase (NADH): SAI7S6_1002750.
  2-(2'-Methylthio)ethylmalic acid <=> 3-(2'-Methylthio)ethylmalic acid (R08620, EC 4.2.1.170). Catalysed by 3-isopropylmalate/(R)-2-methylmalate dehydratase large subunit: leuC.
  2-Oxo-5-methylthiopentanoic acid <=> Homomethionine. 2-Oxo-5-methylthiopentanoic acid + L-Amino acid <=> Homomethionine + 2-Oxo acid (R08622, EC 2.6.1.-). Catalysed by branched-chain amino acid aminotransferase: ilvE.
  L-Homocysteine <=> L-Methionine. 5-Methyltetrahydropteroyltri-L-glutamate + L-Homocysteine <=> Tetrahydropteroyltri-L-glutamate + L-Methionine (R04405, EC 2.1.1.14). Catalysed by 5-methyltetrahydropteroyltriglutamate--homocysteine methyltransferase: metE (SAI7S6_1002740).
  D-Glycerate <=> 2-Phospho-D-glycerate. D-Glycerate + ATP <=> 2-Phospho-D-glycerate + ADP (R08572, EC 2.7.1.165). Catalysed by glycerate 2-kinase: SAI7S6_1005770, SAI7S6_1018050.
  2-Phospho-D-glycerate <=> Phosphoenolpyruvate. 2-Phospho-D-glycerate <=> Phosphoenolpyruvate + H2O (R00658, EC 4.2.1.11). Catalysed by enolase 1/2/3: eno (SAI7S6_1006110).
  2-Phospho-D-glycerate <=> 3-Phospho-D-glycerate (R01518, EC 5.4.2.11, 5.4.2.12). Catalysed by 2,3-bisphosphoglycerate-dependent phosphoglycerate mutase: SAI7S6_1002850, gpmA (SAI7S6_1017910); 2,3-bisphosphoglycerate-independent phosphoglycerate mutase: gpmI (SAI7S6_1006100).
  Ammonia <=> Carbamoyl phosphate. ATP + Ammonia + HCO3- <=> ADP + Carbamoyl phosphate + H2O (R00150, EC 2.7.2.2). Catalysed by carbamate kinase: SAI7S6_1008310, arcC2 (SAI7S6_1019690).
  Ammonia <=> L-Glutamine. L-Glutamine + H2O <=> L-Glutamate + Ammonia (R00256, EC 3.5.1.2, 6.3.5.5). Catalysed by carbamoyl-phosphate synthase large subunit: carB; carbamoyl-phosphate synthase small subunit: carA; phosphoribosylformylglycinamidine synthase subunit PurQ / glutaminase: SAI7S6_1007570.
  L-Proline <=> (S)-1-Pyrroline-5-carboxylate. L-Proline + NAD+ <=> (S)-1-Pyrroline-5-carboxylate + NADH + H+ (R01248, EC 1.5.1.2). Catalysed by pyrroline-5-carboxylate reductase: proC (SAI7S6_1010930).
  L-Proline <=> (S)-1-Pyrroline-5-carboxylate. L-Proline + NADP+ <=> (S)-1-Pyrroline-5-carboxylate + NADPH + H+ (R01251, EC 1.5.1.2). Catalysed by pyrroline-5-carboxylate reductase: proC.
  L-Proline <=> (S)-1-Pyrroline-5-carboxylate. L-Proline + Quinone <=> (S)-1-Pyrroline-5-carboxylate + Hydroquinone (R01253, EC 1.5.5.2). Catalysed by proline dehydrogenase: SAI7S6_1012990.
  ATP + Glycerol <=> ADP + sn-Glycerol 3-phosphate (R00847, EC 2.7.1.30). Catalysed by glycerol kinase: SAI7S6_1009360.
  Links D-Glyceraldehyde and D-Glycerate. D-Glyceraldehyde + NAD+ + H2O <=> D-Glycerate + NADH + H+ (R01752, EC 1.2.1.3). Catalysed by aldehyde dehydrogenase (NAD+): SAI7S6_1001200, SAI7S6_1015640.
  Links Triacylglycerol and 1,2-Diacyl-sn-glycerol. Triacylglycerol + H2O <=> 1,2-Diacyl-sn-glycerol + Fatty acid (R02250, EC 3.1.1.3). Catalysed by triacylglycerol lipase: lip2 (SAI7S6_1002460), SAI7S6_1020030.
  Phosphatidate <=> CDP-diacylglycerol. CTP + Phosphatidate <=> Diphosphate + CDP-diacylglycerol (R01799, EC 2.7.7.41). Catalysed by phosphatidate cytidylyltransferase: cdsA (SAI7S6_1009050).
  Phosphatidate <=> 1-Acyl-sn-glycerol 3-phosphate. Phosphatidate + CoA <=> 1-Acyl-sn-glycerol 3-phosphate + Acyl-CoA (R02241, EC 2.3.1.51). Catalysed by 1-acyl-sn-glycerol-3-phosphate acyltransferase: SAI7S6_1012660.
  1,2-Diacyl-sn-glycerol <=> Phosphatidate. ATP + 1,2-Diacyl-sn-glycerol <=> ADP + Phosphatidate (R02240, EC 2.7.1.107). Catalysed by diacylglycerol kinase (ATP): dagK (SAI7S6_1014400).
  ADP <=> ATP. ATP + NDP <=> ADP + Nucleoside triphosphate (R00331, EC 2.7.4.6). Catalysed by nucleoside-diphosphate kinase: ndk (SAI7S6_1010630).
  L-Ornithine <=> L-Glutamate 5-semialdehyde. L-Ornithine + 2-Oxoglutarate <=> L-Glutamate 5-semialdehyde + L-Glutamate (R00667, EC 2.6.1.13). Catalysed by ornithine--oxo-acid transaminase: rocD1 (SAI7S6_1001350), rocD (SAI7S6_1006690).
  N-Acetyl-L-glutamate 5-semialdehyde <=> N-Acetyl-L-glutamate 5-phosphate. N-Acetyl-L-glutamate 5-semialdehyde + Orthophosphate + NADP+ <=> N-Acetyl-L-glutamate 5-phosphate + NADPH + H+ (R03443, EC 1.2.1.38). Catalysed by N-acetyl-gamma-glutamyl-phosphate reductase: argC (SAI7S6_1001340).
  sn-Glycerol 3-phosphate <=> Glycerone phosphate. sn-Glycerol 3-phosphate + NAD+ <=> Glycerone phosphate + NADH + H+ (R00842, EC 1.1.1.94). Catalysed by glycerol-3-phosphate dehydrogenase (NAD(P)+): gpsA (SAI7S6_1010670).
  sn-Glycerol 3-phosphate <=> Glycerone phosphate. sn-Glycerol 3-phosphate + NADP+ <=> Glycerone phosphate + NADPH + H+ (R00844, EC 1.1.1.94). Catalysed by glycerol-3-phosphate dehydrogenase (NAD(P)+): gpsA.
  sn-Glycerol 3-phosphate <=> Glycerone phosphate. sn-Glycerol 3-phosphate + FAD <=> Glycerone phosphate + FADH2 (R00848, EC 1.1.5.3). Catalysed by glycerol-3-phosphate dehydrogenase: glpD (SAI7S6_1009370).
  sn-Glycerol 3-phosphate <=> 1-Acyl-sn-glycerol 3-phosphate. Acyl phosphate + sn-Glycerol 3-phosphate <=> 1-Acyl-sn-glycerol 3-phosphate + Orthophosphate (R12241, EC 2.3.1.275). Catalysed by acyl phosphate:glycerol-3-phosphate acyltransferase: plsY (SAI7S6_1009720).
  D-Ribulose 5-phosphate <=> D-Xylulose 5-phosphate (R01529, EC 5.1.3.1). Catalysed by ribulose-phosphate 3-epimerase: cfxE (SAI7S6_1008720).
  2-Polyprenyl-6-methoxy-1,4-benzoquinone <=> 2-Polyprenyl-3-methyl-6-methoxy-1,4-benzoquinone. 2-Polyprenyl-6-methoxy-1,4-benzoquinone + S-Adenosyl-L-methionine <=> 2-Polyprenyl-3-methyl-6-methoxy-1,4-benzoquinone + S-Adenosyl-L-homocysteine (R08774). Catalysed by demethylmenaquinone methyltransferase / 2-methoxy-6-polyprenyl-1,4-benzoquinol methylase: ubiE.
  D-Fructose 6-phosphate <=> D-Fructose 1,6-bisphosphate. ATP + D-Fructose 6-phosphate <=> ADP + D-Fructose 1,6-bisphosphate (R00756, EC 2.7.1.11). Catalysed by 6-phosphofructokinase 1: pfkA (SAI7S6_1012400).
  D-Fructose 1,6-bisphosphate <=> Glycerone phosphate + D-Glyceraldehyde 3-phosphate (R01068, EC 4.1.2.13). Catalysed by fructose-bisphosphate aldolase, class I: fda (SAI7S6_1019460); fructose-bisphosphate aldolase, class II: fba (SAI7S6_1015660).
  D-Glyceraldehyde 3-phosphate <=> Glycerone phosphate (R01015, EC 5.3.1.1). Catalysed by triosephosphate isomerase (TIM): tpiA (SAI7S6_1006090).
  D-Glyceraldehyde 3-phosphate <=> 3-Phospho-D-glyceroyl phosphate. D-Glyceraldehyde 3-phosphate + Orthophosphate + NAD+ <=> 3-Phospho-D-glyceroyl phosphate + NADH + H+ (R01061, EC 1.2.1.12, 1.2.1.59). Catalysed by glyceraldehyde 3-phosphate dehydrogenase (phosphorylating): gapA1 (SAI7S6_1006070); glyceraldehyde-3-phosphate dehydrogenase (NAD(P)+) (phosphorylating): gapA2 (SAI7S6_1012290).
  D-Glyceraldehyde 3-phosphate <=> 3-Phospho-D-glyceroyl phosphate. D-Glyceraldehyde 3-phosphate + Orthophosphate + NADP+ <=> 3-Phospho-D-glyceroyl phosphate + NADPH + H+ (R01063, EC 1.2.1.59). Catalysed by glyceraldehyde-3-phosphate dehydrogenase (NAD(P)+) (phosphorylating): gapA2.
  D-Glyceraldehyde 3-phosphate + D-Fructose 6-phosphate <=> D-Erythrose 4-phosphate + D-Xylulose 5-phosphate. D-Fructose 6-phosphate + D-Glyceraldehyde 3-phosphate <=> D-Erythrose 4-phosphate + D-Xylulose 5-phosphate (R01067, EC 2.2.1.1). Catalysed by transketolase: tkt (SAI7S6_1009640).
  D-Glyceraldehyde 3-phosphate + Sedoheptulose 7-phosphate <=> D-Xylulose 5-phosphate + D-Ribose 5-phosphate. Sedoheptulose 7-phosphate + D-Glyceraldehyde 3-phosphate <=> D-Ribose 5-phosphate + D-Xylulose 5-phosphate (R01641, EC 2.2.1.1). Catalysed by transketolase: tkt.
  D-Ribose 5-phosphate <=> 5-Phospho-alpha-D-ribose 1-diphosphate. ATP + D-Ribose 5-phosphate <=> AMP + 5-Phospho-alpha-D-ribose 1-diphosphate (R01049, EC 2.7.6.1). Catalysed by ribose-phosphate pyrophosphokinase: prs (SAI7S6_1003700).
  D-Ribose 5-phosphate <=> D-Ribulose 5-phosphate (R01056, EC 5.3.1.6). Catalysed by ribose 5-phosphate isomerase A: rpiA (SAI7S6_1017290).
  D-Glyceraldehyde 3-phosphate + Sedoheptulose 7-phosphate <=> D-Erythrose 4-phosphate + D-Fructose 6-phosphate. Sedoheptulose 7-phosphate + D-Glyceraldehyde 3-phosphate <=> D-Erythrose 4-phosphate + D-Fructose 6-phosphate (R08575, EC 2.2.1.2). Catalysed by transaldolase: SAI7S6_1013090.
  D-Fructose 6-phosphate <=> D-Fructose 1,6-bisphosphate. D-Fructose 1,6-bisphosphate + H2O <=> D-Fructose 6-phosphate + Orthophosphate (R00762, EC 3.1.3.11). Catalysed by fructose-1,6-bisphosphatase III: fbp (SAI7S6_1018730).
  2-Oxoadipate <=> Glutaryl-CoA. 2-Oxoadipate + CoA + NAD+ <=> Glutaryl-CoA + CO2 + NADH + H+ (R01933, EC 1.2.1.-). Catalysed by dihydrolipoyl dehydrogenase: pdhD, SAI7S6_1011060; 2-oxoglutarate dehydrogenase E2 component (dihydrolipoamide succinyltransferase): odhB.
  Glutaryl-CoA <=> Crotonoyl-CoA. Glutaryl-CoA + Electron-transferring flavoprotein <=> Crotonoyl-CoA + Reduced electron-transferring flavoprotein + CO2 (R02488, EC 1.3.8.6). Catalysed by glutaryl-CoA dehydrogenase: SAI7S6_1001780.
  Indole <=> L-Tryptophan. L-Serine + Indole <=> L-Tryptophan + H2O (R00674, EC 4.2.1.20). Catalysed by tryptophan synthase alpha chain: trpA; tryptophan synthase beta chain: trpB.
  2,3,4,5-Tetrahydrodipicolinate <=> N-Acetyl-L-2-amino-6-oxopimelate. 2,3,4,5-Tetrahydrodipicolinate + Acetyl-CoA + H2O <=> N-Acetyl-L-2-amino-6-oxopimelate + CoA (R04364, EC 2.3.1.89). Catalysed by tetrahydrodipicolinate N-acetyltransferase: dapH (SAI7S6_1010110).
  L-Arginine <=> Urea + L-Ornithine. L-Arginine + H2O <=> L-Ornithine + Urea (R00551, EC 3.5.3.1). Catalysed by arginase: arg (SAI7S6_1016000).
  L-Arginine <=> L-Citrulline. L-Arginine + H2O <=> L-Citrulline + Ammonia (R00552, EC 3.5.3.6). Catalysed by arginine deiminase: arcA (SAI7S6_1019720).
  Prephenate <=> 3-(4-Hydroxyphenyl)pyruvate. Prephenate + NAD+ <=> 3-(4-Hydroxyphenyl)pyruvate + CO2 + NADH + H+ (R01728, EC 1.3.1.12). Catalysed by prephenate dehydrogenase: tyrA (SAI7S6_1009820).
  Isocitrate <=> Oxalosuccinate. Isocitrate + NADP+ <=> Oxalosuccinate + NADPH + H+ (R01899, EC 1.1.1.42). Catalysed by isocitrate dehydrogenase: icd (SAI7S6_1012360).
  Oxalosuccinate <=> 2-Oxoglutarate. Oxalosuccinate <=> 2-Oxoglutarate + CO2 (R00268, EC 1.1.1.42). Catalysed by isocitrate dehydrogenase: icd.
  (S)-Malate <=> Oxaloacetate. (S)-Malate + Quinone <=> Oxaloacetate + Hydroquinone (R00361, EC 1.1.5.4). Catalysed by malate dehydrogenase (quinone): mqo1 (SAI7S6_1017530), mqo (SAI7S6_1019470).
  (S)-Malate <=> Fumarate. (S)-Malate <=> Fumarate + H2O (R01082, EC 4.2.1.2). Catalysed by fumarate hydratase, class II: fumC (SAI7S6_1013720).
  D-Glucose 1-phosphate <=> alpha-D-Glucose 6-phosphate (R00959, EC 5.4.2.2). Catalysed by phosphoglucomutase: SAI7S6_1018550.
  alpha-D-Glucose 6-phosphate <=> beta-D-Glucose 6-phosphate (R02739, EC 5.3.1.9). Catalysed by glucose-6-phosphate isomerase: pgi (SAI7S6_1006740).
  beta-D-Glucose 6-phosphate <=> D-Glucono-1,5-lactone 6-phosphate. beta-D-Glucose 6-phosphate + NADP+ <=> D-Glucono-1,5-lactone 6-phosphate + NADPH + H+ (R02736, EC 1.1.1.363, 1.1.1.49). Catalysed by glucose-6-phosphate 1-dehydrogenase: SAI7S6_1010950.
  D-Glucono-1,5-lactone 6-phosphate <=> 6-Phospho-D-gluconate. D-Glucono-1,5-lactone 6-phosphate + H2O <=> 6-Phospho-D-gluconate (R02035, EC 3.1.1.31). Catalysed by 6-phosphogluconolactonase: SAI7S6_1014600.
  6-Phospho-D-gluconate <=> D-Ribulose 5-phosphate. 6-Phospho-D-gluconate + NADP+ <=> D-Ribulose 5-phosphate + CO2 + NADPH + H+ (R01528, EC 1.1.1.44). Catalysed by 6-phosphogluconate dehydrogenase: gnd (SAI7S6_1011000).
  6-Phospho-D-gluconate <=> D-Ribulose 5-phosphate. 6-Phospho-D-gluconate + NAD+ <=> D-Ribulose 5-phosphate + CO2 + NADH + H+ (R10221, EC 1.1.1.343). Catalysed by 6-phosphogluconate dehydrogenase: gnd.
  beta-D-Glucose 6-phosphate <=> D-Glucono-1,5-lactone 6-phosphate. beta-D-Glucose 6-phosphate + NAD+ <=> D-Glucono-1,5-lactone 6-phosphate + NADH + H+ (R10907, EC 1.1.1.363). Catalysed by glucose-6-phosphate 1-dehydrogenase: SAI7S6_1010950.
  alpha-D-Glucose 6-phosphate <=> beta-D-Fructose 6-phosphate (R02740, EC 5.3.1.9). Catalysed by glucose-6-phosphate isomerase: pgi.
  alpha-D-Glucose 6-phosphate <=> D-Fructose 6-phosphate (R13199, EC 5.3.1.9). Catalysed by glucose-6-phosphate isomerase: pgi.
  D-Glucose 1-phosphate <=> D-Glucose 6-phosphate (R08639, EC 5.4.2.2). Catalysed by phosphoglucomutase: SAI7S6_1018550.
  D-Glucose 6-phosphate <=> D-Glucose. ATP + D-Glucose <=> ADP + D-Glucose 6-phosphate (R00299, EC 2.7.1.2). Catalysed by glucokinase: glcK (SAI7S6_1011240).
  D-Gluconic acid <=> 6-Phospho-D-gluconate. ATP + D-Gluconic acid <=> ADP + 6-Phospho-D-gluconate (R01737, EC 2.7.1.12). Catalysed by gluconokinase: gntK (SAI7S6_1018630).
  D-Glucose 6-phosphate <=> D-Fructose 6-phosphate (R00771, EC 5.3.1.9). Catalysed by glucose-6-phosphate isomerase: pgi.
  1D-myo-Inositol 3-phosphate <=> myo-Inositol. 1D-myo-Inositol 3-phosphate + H2O <=> myo-Inositol + Orthophosphate (R01187, EC 3.1.3.25). Catalysed by myo-inositol-1(or 4)-monophosphatase: SAI7S6_1007890, SAI7S6_1017060.
  L-Homoserine <=> O-Succinyl-L-homoserine. Succinyl-CoA + L-Homoserine <=> CoA + O-Succinyl-L-homoserine (R01777, EC 2.3.1.46). Catalysed by homoserine O-acetyltransferase/O-succinyltransferase: SAI7S6_1000100.
  O-Succinyl-L-homoserine <=> Succinate + L-Cystathionine. O-Succinyl-L-homoserine + L-Cysteine <=> L-Cystathionine + Succinate (R03260, EC 2.5.1.48). Catalysed by cystathionine gamma-synthase: SAI7S6_1002770.
  Succinate <=> Succinyl-CoA. ATP + Succinate + CoA <=> ADP + Orthophosphate + Succinyl-CoA (R00405, EC 6.2.1.5). Catalysed by succinyl-CoA synthetase alpha subunit: sucD (SAI7S6_1008900); succinyl-CoA synthetase beta subunit: sucC (SAI7S6_1008890).
  Succinate <=> Fumarate. Quinone + Succinate <=> Hydroquinone + Fumarate (R02164, EC 1.3.5.1). Catalysed by succinate dehydrogenase flavoprotein subunit: sdhA (SAI7S6_1008180); succinate dehydrogenase iron-sulfur subunit: sdhB (SAI7S6_1008190); succinate dehydrogenase cytochrome b subunit: sdhC (SAI7S6_1008170).
  L-Threonine <=> Glycine. L-Threonine <=> Glycine + Acetaldehyde (R00751, EC 4.1.2.48). Catalysed by threonine aldolase: gLY1 (SAI7S6_1009450).
  L-Threonine <=> 2-Oxobutanoate. L-Threonine <=> 2-Oxobutanoate + Ammonia (R00996, EC 4.3.1.19). Catalysed by threonine dehydratase: tdcB, ilvA.
  Penicillin <=> 6-Aminopenicillanate. Penicillin + H2O <=> Carboxylate + 6-Aminopenicillanate (R02170, EC 3.5.1.11). Catalysed by penicillin V amidase: SAI7S6_1002130.
  Fe-coproporphyrin III <=> Coproporphyrin III. Fe-coproporphyrin III + 2 H+ <=> Coproporphyrin III + Fe2+ (R11329, EC 4.99.1.9). Catalysed by protoporphyrin/coproporphyrin ferrochelatase: hemH.
  Aminofructose 6-phosphate <=> Iminoerythrose 4-phosphate. Aminofructose 6-phosphate + D-Ribose 5-phosphate <=> Iminoerythrose 4-phosphate + Sedoheptulose 7-phosphate (R06590, EC 2.2.1.1). Catalysed by transketolase: tkt.
  4,4'-Diaponeurosporene <=> 4,4'-Diaponeurosporenic acid. 4,4'-Diaponeurosporene + 3 Reduced acceptor + 3 Oxygen <=> 4,4'-Diaponeurosporenic acid + 3 Acceptor + 4 H2O (R07654). Catalysed by diapolycopene oxygenase: crtP.
  4,4'-Diaponeurosporene <=> 4,4'-Diapolycopene. 4,4'-Diaponeurosporene + FAD <=> 4,4'-Diapolycopene + FADH2 (R09746, EC 1.3.8.2). Catalysed by 4,4'-diapophytoene desaturase: crtN.
  4,4'-Diapolycopene <=> 4,4'-Diapolycopenedial. 4,4'-Diapolycopene + 4 Reduced acceptor + 4 Oxygen <=> 4,4'-Diapolycopenedial + 4 Acceptor + 6 H2O (R09671, EC 1.14.99.44). Catalysed by diapolycopene oxygenase: crtP.
  4,4'-Diapolycopenedial <=> 4,4'-Diapolycopene-4,4'-dioate. 4,4'-Diapolycopenedial + 2 H2O + 2 Acceptor <=> 4,4'-Diapolycopene-4,4'-dioate + 2 Reduced acceptor (R11914, EC 1.2.99.10). Catalysed by 4,4'-diapolycopenoate synthase / 4,4'-diaponeurosporenal dehydrogenase: aldH.
  AMP <=> ADP. ATP + AMP <=> 2 ADP (R00127, EC 2.7.4.3). Catalysed by adenylate kinase: adk (SAI7S6_1016540).
  IMP <=> 1-(5'-Phosphoribosyl)-5-formamido-4-imidazolecarboxamide. IMP + H2O <=> 1-(5'-Phosphoribosyl)-5-formamido-4-imidazolecarboxamide (R01127, EC 3.5.4.10). Catalysed by phosphoribosylaminoimidazolecarboxamide formyltransferase / IMP cyclohydrolase: SAI7S6_1007620.
  IMP <=> Xanthosine 5'-phosphate. IMP + NAD+ + H2O <=> Xanthosine 5'-phosphate + NADH + H+ (R01130, EC 1.1.1.205). Catalysed by IMP dehydrogenase: guaB (SAI7S6_1002970).
  Xanthosine 5'-phosphate <=> Xanthine. Xanthosine 5'-phosphate + Diphosphate <=> Xanthine + 5-Phospho-alpha-D-ribose 1-diphosphate (R02142, EC 2.4.2.22, 2.4.2.8). Catalysed by hypoxanthine phosphoribosyltransferase: hpt (SAI7S6_1003770); xanthine phosphoribosyltransferase: xpt (SAI7S6_1002950).
  Xanthosine <=> Xanthine. Xanthosine + Orthophosphate <=> Xanthine + alpha-D-Ribose 1-phosphate (R02297, EC 2.4.2.1). Catalysed by purine-nucleoside phosphorylase: SAI7S6_1000910, deoD (SAI7S6_1015780).
  L-Asparagine <=> L-Aspartate. L-Asparagine + H2O <=> L-Aspartate + Ammonia (R00485, EC 3.5.1.1). Catalysed by L-asparaginase: ansA (SAI7S6_1010710).
  (S)-Lactate <=> Pyruvate. (S)-Lactate + NAD+ <=> Pyruvate + NADH + H+ (R00703, EC 1.1.1.27). Catalysed by L-lactate dehydrogenase: ldhA (SAI7S6_1001840), ldhB (SAI7S6_1019430).
  Ethanol <=> Acetaldehyde. Ethanol + NAD+ <=> Acetaldehyde + NADH + H+ (R00754, EC 1.1.1.1). Catalysed by acetaldehyde dehydrogenase / alcohol dehydrogenase: adhE (SAI7S6_1001030); alcohol dehydrogenase, propanol-preferring: adh (SAI7S6_1004680).
  5-Phosphoribosylamine <=> 5-Phospho-alpha-D-ribose 1-diphosphate. 5-Phosphoribosylamine + Diphosphate + L-Glutamate <=> L-Glutamine + 5-Phospho-alpha-D-ribose 1-diphosphate + H2O (R01072, EC 2.4.2.14). Catalysed by amidophosphoribosyltransferase: purF (SAI7S6_1007590).
  L-Leucine <=> 4-Methyl-2-oxopentanoate. L-Leucine + 2-Oxoglutarate <=> 4-Methyl-2-oxopentanoate + L-Glutamate (R01090, EC 2.6.1.42). Catalysed by branched-chain amino acid aminotransferase: ilvE.
  alpha-D-Glucose <=> beta-D-Glucose (R01602, EC 5.1.3.3). Catalysed by aldose 1-epimerase: SAI7S6_1017310.
  beta-D-Glucose <=> beta-D-Glucose 6-phosphate. ATP + beta-D-Glucose <=> ADP + beta-D-Glucose 6-phosphate (R01600, EC 2.7.1.2). Catalysed by glucokinase: glcK.
  alpha-D-Glucose <=> alpha-D-Glucose 6-phosphate. ATP + alpha-D-Glucose <=> ADP + alpha-D-Glucose 6-phosphate (R01786, EC 2.7.1.2). Catalysed by glucokinase: glcK.
  (R,R)-Butane-2,3-diol <=> (R)-Acetoin. (R,R)-Butane-2,3-diol + NAD+ <=> (R)-Acetoin + NADH + H+ (R02946, EC 1.1.1.4). Catalysed by meso-butanediol dehydrogenase / (S,S)-butanediol dehydrogenase / diacetyl reductase: butA.
  Links (S)-2-Methylbutanoyl-CoA and CoA. (S)-2-Methylbutanoyl-CoA + Enzyme N6-(dihydrolipoyl)lysine <=> CoA + [Dihydrolipoyllysine-residue (2-methylpropanoyl)transferase] S-(2-methylbutanoyl)dihydrolipoyllysine (R03174, EC 2.3.1.168). Catalysed by 2-oxoisovalerate dehydrogenase E2 component (dihydrolipoyl transacylase): bmfBB (SAI7S6_1011030).
  (S,S)-Butane-2,3-diol <=> (S)-Acetoin. (S,S)-Butane-2,3-diol + NAD+ <=> (S)-Acetoin + NADH + H+ (R03707, EC 1.1.1.76). Catalysed by meso-butanediol dehydrogenase / (S,S)-butanediol dehydrogenase / diacetyl reductase: butA.
  5-Phosphoribosylamine <=> 5'-Phosphoribosylglycinamide. ATP + 5-Phosphoribosylamine + Glycine <=> ADP + Orthophosphate + 5'-Phosphoribosylglycinamide (R04144, EC 6.3.4.13). Catalysed by phosphoribosylamine---glycine ligase: purD (SAI7S6_1007630).
  5'-Phosphoribosylglycinamide <=> 5'-Phosphoribosyl-N-formylglycinamide. 10-Formyltetrahydrofolate + 5'-Phosphoribosylglycinamide <=> Tetrahydrofolate + 5'-Phosphoribosyl-N-formylglycinamide (R04325, EC 2.1.2.2). Catalysed by phosphoribosylglycinamide formyltransferase 1: purN (SAI7S6_1007610).
  5'-Phosphoribosyl-N-formylglycinamide <=> 2-(Formamido)-N1-(5'-phosphoribosyl)acetamidine. ATP + 5'-Phosphoribosyl-N-formylglycinamide + L-Glutamine + H2O <=> ADP + Orthophosphate + 2-(Formamido)-N1-(5'-phosphoribosyl)acetamidine + L-Glutamate (R04463, EC 6.3.5.3). Catalysed by phosphoribosylformylglycinamidine synthase subunit PurQ / glutaminase: SAI7S6_1007570; phosphoribosylformylglycinamidine synthase subunit PurL: purL (SAI7S6_1007580).
  2-(Formamido)-N1-(5'-phosphoribosyl)acetamidine <=> Aminoimidazole ribotide. ATP + 2-(Formamido)-N1-(5'-phosphoribosyl)acetamidine <=> ADP + Orthophosphate + Aminoimidazole ribotide (R04208, EC 6.3.3.1). Catalysed by phosphoribosylformylglycinamidine cyclo-ligase: purM (SAI7S6_1007600).
  Aminoimidazole ribotide <=> 5-Carboxyamino-1-(5-phospho-D-ribosyl)imidazole. ATP + Aminoimidazole ribotide + HCO3- <=> ADP + Orthophosphate + 5-Carboxyamino-1-(5-phospho-D-ribosyl)imidazole (R07404, EC 6.3.4.18). Catalysed by 5-(carboxyamino)imidazole ribonucleotide synthase: purK (SAI7S6_1007550).
  5-Carboxyamino-1-(5-phospho-D-ribosyl)imidazole <=> 1-(5-Phospho-D-ribosyl)-5-amino-4-imidazolecarboxylate (R07405, EC 5.4.99.18). Catalysed by 5-(carboxyamino)imidazole ribonucleotide mutase: SAI7S6_1007540.
  1-(5-Phospho-D-ribosyl)-5-amino-4-imidazolecarboxylate <=> 1-(5'-Phosphoribosyl)-5-amino-4-(N-succinocarboxamide)-imidazole. ATP + 1-(5-Phospho-D-ribosyl)-5-amino-4-imidazolecarboxylate + L-Aspartate <=> ADP + Orthophosphate + 1-(5'-Phosphoribosyl)-5-amino-4-(N-succinocarboxamide)-imidazole (R04591, EC 6.3.2.6). Catalysed by phosphoribosylaminoimidazole-succinocarboxamide synthase: purC (SAI7S6_1007560).
  1-(5'-Phosphoribosyl)-5-amino-4-(N-succinocarboxamide)-imidazole <=> 1-(5'-Phosphoribosyl)-5-amino-4-imidazolecarboxamide. 1-(5'-Phosphoribosyl)-5-amino-4-(N-succinocarboxamide)-imidazole <=> Fumarate + 1-(5'-Phosphoribosyl)-5-amino-4-imidazolecarboxamide (R04559, EC 4.3.2.2). Catalysed by adenylosuccinate lyase: purB (SAI7S6_1014480).
  1-(5'-Phosphoribosyl)-5-amino-4-imidazolecarboxamide <=> 1-(5'-Phosphoribosyl)-5-formamido-4-imidazolecarboxamide. 10-Formyltetrahydrofolate + 1-(5'-Phosphoribosyl)-5-amino-4-imidazolecarboxamide <=> Tetrahydrofolate + 1-(5'-Phosphoribosyl)-5-formamido-4-imidazolecarboxamide (R04560, EC 2.1.2.3). Catalysed by phosphoribosylaminoimidazolecarboxamide formyltransferase / IMP cyclohydrolase: SAI7S6_1007620.
  N6-Acetyl-LL-2,6-diaminoheptanedioate <=> N-Acetyl-L-2-amino-6-oxopimelate. N6-Acetyl-LL-2,6-diaminoheptanedioate + 2-Oxoglutarate <=> N-Acetyl-L-2-amino-6-oxopimelate + L-Glutamate (R04467, EC 2.6.1.-). Catalysed by aminotransferase: SAI7S6_1007430.
  2-Octaprenyl-6-methoxy-1,4-benzoquinone <=> 2-Octaprenyl-3-methyl-6-methoxy-1,4-benzoquinone. 2-Octaprenyl-6-methoxy-1,4-benzoquinone + S-Adenosyl-L-methionine <=> 2-Octaprenyl-3-methyl-6-methoxy-1,4-benzoquinone + S-Adenosyl-L-homocysteine (R04990). Catalysed by demethylmenaquinone methyltransferase / 2-methoxy-6-polyprenyl-1,4-benzoquinol methylase: ubiE.
  meso-2,3-Butanediol <=> (R)-Acetoin. meso-2,3-Butanediol + NAD+ <=> (R)-Acetoin + NADH + H+ (R10505, EC 1.1.1.-). Catalysed by meso-butanediol dehydrogenase / (S,S)-butanediol dehydrogenase / diacetyl reductase: butA.
  UDP-glucose <=> D-Glucose 1-phosphate. UTP + D-Glucose 1-phosphate <=> Diphosphate + UDP-glucose (R00289, EC 2.7.7.9). Catalysed by UTP--glucose-1-phosphate uridylyltransferase: gtaB (SAI7S6_1018600).
  D-Fructose <=> D-Fructose 6-phosphate. ATP + D-Fructose <=> ADP + D-Fructose 6-phosphate (R00760, EC 2.7.1.4). Catalysed by fructokinase: SAI7S6_1014980.
  Sucrose <=> D-Fructose. Sucrose + H2O <=> D-Fructose + D-Glucose (R00801, EC 3.2.1.20, 3.2.1.26). Catalysed by alpha-glucosidase: SAI7S6_1010970; beta-fructofuranosidase: scrB (SAI7S6_1014990).
  (S)-3-Methyl-2-oxopentanoic acid + Enzyme N6-(lipoyl)lysine <=> [Dihydrolipoyllysine-residue (2-methylpropanoyl)transferase] S-(2-methylbutanoyl)dihydrolipoyllysine + CO2 (R04225, EC 1.2.4.4). Catalysed by 2-oxoisovalerate dehydrogenase E1 component subunit alpha: bfmBAA (SAI7S6_1011050); 2-oxoisovalerate dehydrogenase E1 component subunit beta: bfmBAB (SAI7S6_1011040).
  Enzyme N6-(dihydrolipoyl)lysine + NAD+ <=> Enzyme N6-(lipoyl)lysine + NADH + H+ (R07618, EC 1.8.1.4). Catalysed by dihydrolipoyl dehydrogenase: pdhD, SAI7S6_1011060.
  Sinigrin-6-phosphate + H2O <=> Allyl isothiocyanate + Sulfate + D-Glucose 6-phosphate (R13792, EC 3.2.1.86). Catalysed by 6-phospho-beta-glucosidase: bglA (SAI7S6_1002060).

[Other genes on the map]
  nos (SAI7S6_1014530): Nitric oxide synthase oxygenase [K00491; EC 1.14.14.47]
  plsX (SAI7S6_1008770): Phosphate acyltransferase [K03621; EC 2.3.1.274]

This pathway is Biosynthesis of secondary metabolites - Staphylococcus aureus subsp. aureus ST228/18412 (MRSA).
KEGG pathway sauv01110

[Modules complete in this genome]
  Cysteine biosynthesis, serine => cysteine (M00021)
  Shikimate pathway, phosphoenolpyruvate + erythrose-4P => chorismate (M00022)
  C10-C20 isoprenoid biosynthesis, bacteria (M00364)
  Threonine biosynthesis, aspartate => homoserine => threonine (M00018)
  Leucine biosynthesis, 2-oxoisovalerate => 2-oxoisocaproate (M00432)
  Staphyloferrin B biosynthesis, L-serine => staphyloferrin B (M00875)
  Staphyloferrin A biosynthesis, L-ornithine => staphyloferrin A (M00876)
  Staphyloxanthin biosynthesis, bacteria, farnesyl-PP => staphyloxanthin (M01038)
